iRC1080-Chapman3 (JamesOrr270/computational_approaches_to_biology): Galactose metabolism
Organism: an organism or community that the file does not name
22 reactions and 15 genes.

1. epimelibiose galactohydrolase, EC 3.2.1.22
   Epimelibiose + H2O → D-Galactose + D-Mannose  (chloroplast)
   Genes: CRv4_Au5.s1.g1496.t1

2. galactokinase, chloroplast, EC 2.7.1.6
   ATP + D-Galactose → ADP + alpha-D-Galactose 1-phosphate + H+  (chloroplast)
   Genes: CRv4_Au5.s2.g8952.t1

3. galactokinase
   ATP + D-Galactose → ADP + alpha-D-Galactose 1-phosphate + H+  (cytosol)
   Genes: CRv4_Au5.s17.g7691.t1 or CRv4_Au5.s2.g8952.t1

4. galactose oxidase, EC 1.1.3.9
   D-Galactose + H2O + O2 → D-Galactonate + H+ + Hydrogen peroxide  (nucleus)
   Genes: CRv4_Au5.s13.g5073.t1

5. galactosylglycerol galactohydrolase, EC 3.2.1.22
   Galactosylglycerol + H2O → D-Galactose + Glycerol  (chloroplast)
   Genes: CRv4_Au5.s1.g1496.t1

6. Lactose galactohydrolase, EC 3.2.1.108, 3.2.1.23
   H2O + Lactose → D-Galactose + alpha-D-glucose  (chloroplast)
   Genes: CRv4_Au5.s2.g9145.t1 or CRv4_Au5.s2.g9146.t1 or CRv4_Au5.s2.g9195.t1 or CRv4_Au5.s8.g15051.t1

7. Melibiitol galactohydrolase, EC 3.2.1.22
   H2O + melibiitol → D-Galactose + D-Sorbitol  (chloroplast)
   Genes: CRv4_Au5.s1.g1496.t1

8. 3-O-alpha-D-Galactosyl-1D-myo-inositol galactohydrolase, EC 3.2.1.22
   1-alpha-D-Galactosyl-myo-inositol + H2O → D-Galactose + myo-Inositol  (chloroplast)
   Genes: CRv4_Au5.s1.g1496.t1

9. UTP---glucose-1-phosphate uridylyltransferase
   D-Glucose 1-phosphate + H+ + UTP → Diphosphate + UDP-glucose  (cytosol)
   Genes: CRv4_Au5.s4.g11868.t1

10. UDP-glucose 4-epimerase
   UDP-glucose ⇌ UDP-galactose  (cytosol)
   Genes: CRv4_Au5.s9.g15492.t1

11. inositol 3-alpha-galactosyltransferase, EC 2.4.1.123
   myo-Inositol + UDP-galactose → 1-alpha-D-Galactosyl-myo-inositol + H+ + UDP  (cytosol)
   Genes: CRv4_Au5.s10.g101.t1

12. 1-alpha-D-Galactosyl-myo-inositol:sucrose, EC 2.4.1.82
   1-alpha-D-Galactosyl-myo-inositol + Sucrose → myo-Inositol + Raffinose  (cytosol)

13. galactinol---raffinose galactosyltransferase, EC 2.4.1.67
   1-alpha-D-Galactosyl-myo-inositol + Raffinose → myo-Inositol + stachyose  (chloroplast)
   Genes: CRv4_Au5.s16.g6387.t1

14. stachyose fructohydrolase
   H2O + stachyose → beta-D-fructose + manninotriose  (chloroplast)
   Genes: CRv4_Au5.s12.g2840.t1

15. manninotriose galactohydrolase, EC 3.2.1.22
   H2O + manninotriose → D-Galactose + Melibiose  (chloroplast)
   Genes: CRv4_Au5.s1.g1496.t1

16. melibiose galactohydrolase (glc-A)
   H2O + Melibiose → D-Galactose + alpha-D-glucose  (chloroplast)
   Genes: CRv4_Au5.s1.g1496.t1

17. melibiose galactohydrolase (glc-B), EC 3.2.1.22
   H2O + Melibiose → D-Galactose + beta-D-glucose  (chloroplast)
   Genes: CRv4_Au5.s1.g1496.t1

18. stachyose galactohydrolase, EC 3.2.1.22, 3.2.1.26
   H2O + stachyose → D-Galactose + Raffinose  (chloroplast)
   Genes: CRv4_Au5.s1.g1496.t1

19. raffinose fructohydrolase
   H2O + Raffinose → beta-D-fructose + Melibiose  (chloroplast)
   Genes: CRv4_Au5.s12.g2840.t1

20. Raffinose galactohydrolase, EC 3.2.1, 3.2.1.22
   H2O + Raffinose → D-Galactose + Sucrose  (chloroplast)
   Genes: CRv4_Au5.s1.g1496.t1

21. sucrose glucohydrolase (glc-A), EC 3.2.1.20, 3.2.1.26, 3.2.1.48
   H2O + Sucrose → beta-D-fructose + alpha-D-glucose  (chloroplast)
   Genes: CRv4_Au5.s3.g11038.t1 or CRv4_Au5.s9.g15783.t1

22. sucrose glucohydrolase (glc-B)
   H2O + Sucrose → beta-D-fructose + beta-D-glucose  (chloroplast)
   Genes: CRv4_Au5.s3.g11038.t1 or CRv4_Au5.s9.g15783.t1

Genes: CRv4_Au5.s1.g1496.t1, CRv4_Au5.s17.g7691.t1, CRv4_Au5.s2.g8952.t1, CRv4_Au5.s13.g5073.t1, CRv4_Au5.s16.g6387.t1, CRv4_Au5.s10.g101.t1, CRv4_Au5.s2.g9145.t1, CRv4_Au5.s2.g9146.t1, CRv4_Au5.s2.g9195.t1, CRv4_Au5.s8.g15051.t1, CRv4_Au5.s12.g2840.t1, CRv4_Au5.s3.g11038.t1, CRv4_Au5.s9.g15783.t1, CRv4_Au5.s9.g15492.t1, CRv4_Au5.s4.g11868.t1